1491.662 (emmamglass/PATHGENN): Pantothenate and CoA biosynthesis
Organism: Clostridium botulinum
11 reactions and 10 genes.
The model file names no subsystems; reactions are grouped by the subsystem or pathway that their identifiers have in BiGG, VMH, KEGG or MetaCyc, so a group may be only a fragment of its pathway.
The model names genes by KEGG entries, such as cbl:CLK_2833. These are probably homologs, not this organism's own genes.

- apo-ACP + CoA <-> Adenosine 3-5-bisphosphate + ACP in the cytosol. CoA:apo-[acyl-carrier-protein] pantetheinephosphotransferase (EC 2.7.8.-, 2.7.8.7), encoded by cbl:CLK_2833 or cby:CLM_0365.
- Pantetheine + ATP <-> Phosphopantetheine + ADP + H+ in the cytosol. ATP:pantothenate 4'-phosphotransferase (EC 2.7.1.33, 2.7.1.34), encoded by cbo:CBO3522.
- ATP + Phosphopantetheine -> Dephospho-CoA + PPi in the cytosol. Pantetheine-Phosphate Adenylyltransferase (EC 2.7.7.3), encoded by cbo:CBO2494.
- ATP + Dephospho-CoA -> ADP + CoA + H+ in the cytosol. Dephospho-Coa Kinase (EC 2.7.1.24), encoded by cbf:CLI_3067.
- PAN + ATP <-> 4-phosphopantothenate + ADP + H+ in the cytosol. ATP:pantothenate 4'-phosphotransferase (EC 2.7.1.33), encoded by cbo:CBO3522.
- 4-phosphopantothenate + CTP + L-Cysteine -> PPi + CMP + 2 H+ + (R)-4'-Phosphopantothenoyl-L-cysteine in the cytosol. (R)-4'-Phosphopantothenate:L-Cysteine Ligase (EC 6.3.2.5), encoded by cby:CLM_2812.
- N-Pantothenoylcysteine + ATP <-> (R)-4'-Phosphopantothenoyl-L-cysteine + ADP + H+ in the cytosol. ATP:pantothenate 4'-phosphotransferase (EC 2.7.1.33), encoded by cbo:CBO3522.
- (R)-4'-Phosphopantothenoyl-L-cysteine + H+ -> CO2 + Phosphopantetheine in the cytosol. N-[(R)-4'-Phosphopantothenoyl]-L-cysteine carboxy-lyase (EC 4.1.1.36), encoded by cby:CLM_2812.
- Pantoate + NADP <-> 2-Dehydropantoate + NADPH + H+ in the cytosol. (R)-Pantoate:NADP+ 2-oxidoreductase (EC 1.1.1.169), encoded by cby:CLM_1321 or sdz:Asd1617_00381.
- H2O + 3-Methyl-2-oxobutanoate + 5-10-Methylenetetrahydrofolate <-> Tetrahydrofolate + 2-Dehydropantoate in the cytosol. 3-CH3-2-OXOBUTANOATE-OH-CH3-XFER-RXN (EC 2.1.2.11), encoded by cbo:CBO0425.
- 2,3-Dihydroxy-isovalerate -> H2O + 3-Methyl-2-oxobutanoate in the cytosol. 2,3-Dihydroxy-3-methylbutanoate hydro-lyase (EC 4.2.1.9), encoded by cby:CLM_0349.

Genes: cbl:CLK_2833, cby:CLM_0365, cbo:CBO3522, cby:CLM_1321, sdz:Asd1617_00381, cbo:CBO2494, cby:CLM_2812, cby:CLM_0349, cbf:CLI_3067, cbo:CBO0425